Inorganic Ion Transport and Metabolism in Escherichia coli str. K-12 substr. MG1655
Subsystem of reducedModel-iJO-EX_xyl-D(e)-aerobic (zakandrewking/optSwap), a genome-scale metabolic model of Escherichia coli str. K-12 substr. MG1655. It holds 84 reactions and 62 genes.

- 2 Aerobactin + FADH2 -> 2 aerobactin minus Fe3 + FAD + 2 Fe2+ + 2 H+ in the cytosol. aerobactin reductase, no gene assigned.
- aerobactin minus Fe3 [cytosol] + H+ [periplasm] -> H+ [cytosol] + aerobactin minus Fe3 [periplasm]. aerobactin secretion (to periplasm), no gene assigned.
- Fe2+ [cytosol] + H+ [periplasm] -> H+ [cytosol] + Fe2+ [periplasm]. iron (Fe+2) transport out via proton antiport (periplasm), encoded by fieF [b3915].
- ATP [cytosol] + H2O [cytosol] + Fe2+ [periplasm] -> ADP [cytosol] + Fe2+ [cytosol] + H+ [cytosol] + Phosphate [cytosol]. iron (II) transport via ABC system (periplasm), encoded by feoB [b3409].
- Fe2+ [periplasm] + H+ [periplasm] -> Fe2+ [cytosol] + H+ [cytosol]. iron (II) transport in via proton symport (periplasm), encoded by mntH [b2392].
- Fe2+ [periplasm] -> Fe2+ [cytosol]. iron (+2) transport in via permease (no H+), encoded by zupT [b3040].
- 4 Fe2+ + 4 H+ + O2 -> 4 Fe3+ + 2 H2O in the periplasm. ferroxidase (EC 1.16.3.1), encoded by cueO [b0123].
- ATP [cytosol] + H2O [cytosol] + Fe3+ [periplasm] -> ADP [cytosol] + Fe3+ [cytosol] + H+ [cytosol] + Phosphate [cytosol]. iron (III) transport via ABC system (periplasm to cytoplasm) (EC 3.6.3.30), no gene assigned.
- 2 Aerobactin + Reduced FMN -> 2 aerobactin minus Fe3 + 2 Fe2+ + FMN + 2 H+ in the cytosol. aerobactin reductase, no gene assigned.
- 2 Aerobactin + Reduced riboflavin -> 2 aerobactin minus Fe3 + 2 Fe2+ + 2 H+ + Riboflavin in the cytosol. aerobactin reductase, no gene assigned.
- aerobactin minus Fe3 + Fe3+ -> Aerobactin in the extracellular space. aerobactin Fe-loading reaction (spontaneous), spontaneous (no gene).
- H+ [cytosol] + 2 Chloride [periplasm] -> 2 Chloride [cytosol] + H+ [periplasm]. chloride transport out via proton antiport (2:1) (periplasm), encoded by clcA [b0155] or clcB [b1592].
- 2 coprogen + FADH2 -> 2 coprogen unloaded (no Fe(III)) + FAD + 2 Fe2+ + 2 H+ in the cytosol. coprogen(Fe(III)) reductase, no gene assigned.
- coprogen unloaded (no Fe(III)) [cytosol] + H+ [periplasm] -> H+ [cytosol] + coprogen unloaded (no Fe(III)) [periplasm]. coprogen unloaded secretion, no gene assigned.
- coprogen unloaded (no Fe(III)) [periplasm] + H+ [periplasm] -> H+ [cytosol] + coprogen unloaded (no Fe(III)) [extracellular space]. coprogen unloaded secretion (extracellular), no gene assigned.
- coprogen unloaded (no Fe(III)) + Fe3+ -> coprogen in the extracellular space. coprogen Fe-loading reaction (spontaneaous), spontaneous (no gene).
- 2 coprogen + Reduced FMN -> 2 coprogen unloaded (no Fe(III)) + 2 Fe2+ + FMN + 2 H+ in the cytosol. coprogen(Fe(III)) reductase, no gene assigned.
- 2 coprogen + Reduced riboflavin -> 2 coprogen unloaded (no Fe(III)) + 2 Fe2+ + 2 H+ + Riboflavin in the cytosol. coprogen(Fe(III)) reductase, no gene assigned.
- ATP [cytosol] + H2O [cytosol] + Fe(III)hydroxamate [periplasm] -> ADP [cytosol] + Fe(III)hydroxamate [cytosol] + H+ [cytosol] + Phosphate [cytosol]. ferric-dicitrate transport via ABC system (periplasm), encoded by fhuB [b0153] and fhuC [b0151] and fhuD [b0152].
- FADH2 + 2 Fe(III)hydroxamate -> FAD + 2 Fe2+ + 2 Fe(III)hydoxamate, unloaded + 2 H+ in the cytosol. Fe(III)hydroxamate reductase, no gene assigned.
- Fe(III)hydoxamate, unloaded [cytosol] + H+ [periplasm] -> H+ [cytosol] + Fe(III)hydoxamate, unloaded [periplasm]. Fe(III)hydroxamate unloaded secretion, no gene assigned.
- Fe(III)hydoxamate, unloaded [periplasm] + H+ [periplasm] -> H+ [cytosol] + Fe(III)hydoxamate, unloaded [extracellular space]. Fe(III)hydroxamate unloaded secretion (extracellular), no gene assigned.
- Fe3+ + Fe(III)hydoxamate, unloaded -> Fe(III)hydroxamate in the extracellular space. Fe(III) hydroxamate Fe-loading reaction (spontaneaous), spontaneous (no gene).
- 2 Fe(III)hydroxamate + Reduced FMN -> 2 Fe2+ + 2 Fe(III)hydoxamate, unloaded + FMN + 2 H+ in the cytosol. Fe(III)hydroxamate reductase, no gene assigned.
- 2 Fe(III)hydroxamate + Reduced riboflavin -> 2 Fe2+ + 2 Fe(III)hydoxamate, unloaded + 2 H+ + Riboflavin in the cytosol. Fe(III)hydroxamate reductase, no gene assigned.
- ATP [cytosol] + H2O [cytosol] + Ferrichrome [periplasm] -> ADP [cytosol] + Ferrichrome [cytosol] + H+ [cytosol] + Phosphate [cytosol]. ferrichrome transport via ABC system (periplasm) (EC 3.6.3.34), encoded by fhuB [b0153] and fhuC [b0151] and fhuD [b0152].
- FADH2 + 2 Ferrichrome -> FAD + 2 Fe2+ + 2 Ferrichrome minus Fe(III) + 2 H+ in the cytosol. Ferrichrome reductase, no gene assigned.
- Ferrichrome minus Fe(III) [cytosol] + H+ [periplasm] -> H+ [cytosol] + Ferrichrome minus Fe(III) [periplasm]. ferrichrome (minus Fe) secretion (to periplasm), no gene assigned.
- Ferrichrome minus Fe(III) [periplasm] + H+ [periplasm] -> H+ [cytosol] + Ferrichrome minus Fe(III) [extracellular space]. ferrichrome (minus Fe) secretion (to extracellular), no gene assigned.
- Fe3+ + Ferrichrome minus Fe(III) -> Ferrichrome in the extracellular space. ferrichrome Fe(III)-loading reaction (spontaneous), spontaneous (no gene).
- 2 Ferrichrome + Reduced FMN -> 2 Fe2+ + 2 Ferrichrome minus Fe(III) + FMN + 2 H+ in the cytosol. Ferrichrome reductase, no gene assigned.
- 2 Ferrichrome + Reduced riboflavin -> 2 Fe2+ + 2 Ferrichrome minus Fe(III) + 2 H+ + Riboflavin in the cytosol. Ferrichrome reductase, no gene assigned.
- ATP [cytosol] + H2O [cytosol] + Fe-enterobactin [periplasm] -> ADP [cytosol] + Fe-enterobactin [cytosol] + H+ [cytosol] + Phosphate [cytosol]. Fe-enterobactin transport via ABC system (periplasm) (EC 3.6.3.34), encoded by fepB [b0592] and fepC [b0588] and fepD [b0590] and fepG [b0589].
- Fe-enterobactin + 3 H2O -> 3 2,3-dihydroxybenzoylserine + Fe3+ + 3 H+ in the cytosol. Enterochelin Esterase (Fe containing), encoded by fes [b0585].
- FADH2 + 2 Fe-enterobactin -> 2 Enterochelin + FAD + 2 Fe2+ + 2 H+ in the cytosol. Fe-enterobactin reduction (Fe(III)-unloading), no gene assigned.
- Enterochelin + 3 H2O -> 3 2,3-dihydroxybenzoylserine + 3 H+ in the cytosol. Enterochelin Esterase (EC 3.1.1), encoded by fes [b0585].
- 2 Fe-enterobactin + Reduced FMN -> 2 Enterochelin + 2 Fe2+ + FMN + 2 H+ in the cytosol. Fe-enterobactin reduction (Fe(III)-unloading), no gene assigned.
- 2 Fe-enterobactin + Reduced riboflavin -> 2 Enterochelin + 2 Fe2+ + 2 H+ + Riboflavin in the cytosol. Fe-enterobactin reduction (Fe(III)-unloading), no gene assigned.
- Enterochelin [periplasm] + H+ [periplasm] -> H+ [cytosol] + Enterochelin [extracellular space]. enterochelin transport (secretion periplasm), encoded by tolC [b3035].
- Enterochelin + Fe3+ -> Fe-enterobactin in the extracellular space. enterobactin Fe(III) binding (spontaneous), spontaneous (no gene).
- ATP [cytosol] + H2O [cytosol] + ferroxamine [periplasm] -> ADP [cytosol] + ferroxamine [cytosol] + H+ [cytosol] + Phosphate [cytosol]. ferroxamine transport via ABC system (periplasm), encoded by fhuB [b0153] and fhuC [b0151] and fhuD [b0152].
- FADH2 + 2 ferroxamine -> FAD + 2 Fe2+ + 2 ferroxamine minus Fe(3) + 2 H+ in the cytosol. ferroxamine reductase, encoded by fhuF [b4367].
- ferroxamine minus Fe(3) [cytosol] + H+ [periplasm] -> H+ [cytosol] + ferroxamine minus Fe(3) [periplasm]. ferroxamine (minus Fe3) secretion (to periplasm), no gene assigned.
- ferroxamine minus Fe(3) [periplasm] + H+ [periplasm] -> H+ [cytosol] + ferroxamine minus Fe(3) [extracellular space]. ferroxamine (minus Fe3) secretion (to extracellular), no gene assigned.
- Fe3+ + ferroxamine minus Fe(3) -> ferroxamine in the extracellular space. ferroxamine Fe3-loading reaction (spontaneous), spontaneous (no gene).
- 2 ferroxamine + Reduced FMN -> 2 Fe2+ + 2 ferroxamine minus Fe(3) + FMN + 2 H+ in the cytosol. ferroxamine reductase, encoded by fhuF [b4367].
- 2 ferroxamine + Reduced riboflavin -> 2 Fe2+ + 2 ferroxamine minus Fe(3) + 2 H+ + Riboflavin in the cytosol. ferroxamine reductase, encoded by fhuF [b4367].
- Hydrogen sulfide + 2 O2 -> 2 H+ + Sulfate in the cytosol. Hydrogen sulfide oxidation, no gene assigned.
- 2 H+ [cytosol] + magnesium [periplasm] <-> magnesium [cytosol] + 2 H+ [periplasm]. magnesium (Mg+2) transport in/out via proton antiport (periplasm), no gene assigned.
- magnesium [periplasm] -> magnesium [cytosol]. magnesium (+2) transport in via diffusion, encoded by corA [b3816].
- ATP [cytosol] + H2O [cytosol] + magnesium [periplasm] -> ADP [cytosol] + H+ [cytosol] + magnesium [cytosol] + Phosphate [cytosol]. Magnesium (Mg+2) ABC transporter (ubtake, periplasm) (EC 3.6.3.2), encoded by mgtA [b4242].
- ATP [cytosol] + H2O [cytosol] + Molybdate [periplasm] -> ADP [cytosol] + H+ [cytosol] + Molybdate [cytosol] + Phosphate [cytosol]. molybdate transport via ABC system (periplasm) (EC 3.6.3.29), encoded by (modA [b0763] and modB [b0764] and modC [b0765]) or (cysA [b2422] and cysU [b2424] and cysW [b2423] and sbp [b3917]) or (cysA [b2422] and cysP [b2425] and cysU [b2424] and cysW [b2423]).
- 2 Sodium [cytosol] + 3 H+ [periplasm] -> 3 H+ [cytosol] + 2 Sodium [periplasm]. sodium proton antiporter (H:NA is 1.5) (periplasm), encoded by nhaB [b1186].
- Sodium [cytosol] + 2 H+ [periplasm] -> 2 H+ [cytosol] + Sodium [periplasm]. sodium proton antiporter (H:NA is 2) (periplasm), encoded by nhaA [b0019].
- Sodium [cytosol] + H+ [periplasm] -> H+ [cytosol] + Sodium [periplasm]. sodium transport out via proton antiport (cytoplasm to periplasm), encoded by mdfA [b0842] or chaA [b1216].
- Ammonium [periplasm] -> Ammonium [cytosol]. ammonia reversible transport (periplasm), encoded by amtB [b0451] (can also be spontaneous).
- O2 [periplasm] -> O2 [cytosol]. o2 transport via diffusion (periplasm), spontaneous (no gene).
- H+ [periplasm] + Phosphate [periplasm] <-> H+ [cytosol] + Phosphate [cytosol]. phosphate reversible transport via symport (periplasm), encoded by pitB [b2987] or pitA [b3493].
- ATP [cytosol] + H2O [cytosol] + Phosphate [periplasm] -> ADP [cytosol] + H+ [cytosol] + 2 Phosphate [cytosol]. phosphate transport via ABC system (uptake, periplasm) (EC 3.6.3.27), encoded by pstA [b3726] and pstB [b3725] and pstC [b3727] and pstS [b3728].
- H+ [periplasm] + Sulfate [periplasm] -> H+ [cytosol] + Sulfate [cytosol]. sulfate transport in via proton symport (periplasm to cytoplasm), encoded by dauA [b1206].
- ATP [cytosol] + H2O [cytosol] + Sulfate [periplasm] -> ADP [cytosol] + H+ [cytosol] + Phosphate [cytosol] + Sulfate [cytosol]. sulfate transport via ABC system (periplasm) (EC 3.6.3.25), encoded by (cysA [b2422] and cysP [b2425] and cysU [b2424] and cysW [b2423]) or (modA [b0763] and modB [b0764] and modC [b0765]) or (cysA [b2422] and cysU [b2424] and cysW [b2423] and sbp [b3917]).
- Calcium [cytosol] + H+ [periplasm] -> H+ [cytosol] + Calcium [periplasm]. calcium (Ca+2) transport out via proton antiport (periplasm), encoded by chaA [b1216].
- Sodium [cytosol] + Calcium [periplasm] -> Calcium [cytosol] + Sodium [periplasm]. calcium / sodium antiporter (1:1), encoded by yrbG [b3196].
- ATP [cytosol] + Cadmium [cytosol] + H2O [cytosol] -> ADP [cytosol] + H+ [cytosol] + Phosphate [cytosol] + Cadmium [periplasm]. Cadmium (Cd+2) ABC transporter (periplasm) (EC 3.6.3.3, 3.6.3.46), encoded by zntA [b3469].
- Cadmium [periplasm] -> Cadmium [cytosol]. cadmium (+2) transport in via permease (no H+), encoded by zupT [b3040].
- Cadmium [cytosol] + H+ [periplasm] -> H+ [cytosol] + Cadmium [periplasm]. cadmium (Cd+2) transport out via proton antiport (periplasm), encoded by fieF [b3915] or zitB [b0752].
- ATP [cytosol] + Co2+ [cytosol] + H2O [cytosol] -> ADP [cytosol] + H+ [cytosol] + Phosphate [cytosol] + Co2+ [periplasm]. Cobalt (Co+2) ABC transporter (periplasm), encoded by zntA [b3469].
- Co2+ [periplasm] -> Co2+ [cytosol]. cobalt transport in via permease (no H+), encoded by zupT [b3040] or corA [b3816].
- Co2+ [cytosol] + H+ [periplasm] -> H+ [cytosol] + Co2+ [periplasm]. cobalt (Co+2) transport out via proton antiport (periplasm), encoded by zitB [b0752] or fieF [b3915].
- ATP [cytosol] + Cu2+ [cytosol] + H2O [cytosol] -> ADP [cytosol] + H+ [cytosol] + Phosphate [cytosol] + Cu2+ [periplasm]. Copper (Cu+2) ABC transporter (periplasm) (EC 3.6.3, 3.6.3.4), encoded by zntA [b3469].
- Cu2+ [periplasm] -> Cu2+ [cytosol]. copper transport in via permease (no H+), encoded by zupT [b3040].
- ATP [cytosol] + H2O [cytosol] + potassium [periplasm] -> ADP [cytosol] + H+ [cytosol] + potassium [cytosol] + Phosphate [cytosol]. Potassium ABC transporter (periplasm) (EC 3.6.3.10, 3.6.3.12), encoded by (kdpA [b0698] and kdpB [b0697] and kdpC [b0696]) or (kdpA [b0698] and kdpB [b0697] and kdpC [b0696] and kdpF [b4513]).
- potassium [cytosol] + H+ [periplasm] -> H+ [cytosol] + potassium [periplasm]. potassium transport out via proton antiport (periplasm), encoded by chaA [b1216] or mdfA [b0842] or kefB [b3350] or kefC [b0047].
- H+ [periplasm] + potassium [periplasm] -> H+ [cytosol] + potassium [cytosol]. potassium transport in via proton symport (periplasm), encoded by (sapD [b1291] and trkA [b3290] and trkH [b3849]) or kch [b1250] or (sapD [b1291] and trkA [b3290] and trkG [b1363]) or kup [b3747].
- Mn2+ [cytosol] + H+ [periplasm] -> H+ [cytosol] + Mn2+ [periplasm]. manganese (Mn+2) transport out via proton antiport (periplasm), encoded by fieF [b3915] or zitB [b0752].
- Mn2+ [periplasm] -> Mn2+ [cytosol]. manganese transport in via permease (no H+), encoded by zupT [b3040].
- ATP [cytosol] + H2O [cytosol] + nickel [cytosol] -> ADP [cytosol] + H+ [cytosol] + Phosphate [cytosol] + nickel [periplasm]. Nickle (Ni+2) ABC transporter (periplasm) (EC 3.6.3.24), encoded by zntA [b3469].
- nickel [periplasm] -> nickel [cytosol]. nickel (+2) transport in via permease (no H+), encoded by corA [b3816].
- nickel [cytosol] + H+ [periplasm] -> H+ [cytosol] + nickel [periplasm]. nickle (Ni+2) transport out via proton antiport (periplasm), encoded by fieF [b3915] or zitB [b0752].
- ATP [cytosol] + H2O [cytosol] + nickel [periplasm] -> ADP [cytosol] + H+ [cytosol] + nickel [cytosol] + Phosphate [cytosol]. nickel transport via ABC system (uptake, periplasm) (EC 3.6.3.24), encoded by (nikA [b3476] and nikB [b3477] and nikC [b3478] and nikD [b3479] and nikE [b3480]) or mgtA [b4242].
- ATP [cytosol] + H2O [cytosol] + Zinc [cytosol] -> ADP [cytosol] + H+ [cytosol] + Phosphate [cytosol] + Zinc [periplasm]. Zinc (Zn+2) ABC transporter, efflux (periplasm) (EC 3.6.3.5), encoded by zntA [b3469].
- Zinc [periplasm] -> Zinc [cytosol]. zinc transport in via permease (no H+), encoded by zupT [b3040].
- Zinc [cytosol] + H+ [periplasm] -> H+ [cytosol] + Zinc [periplasm]. zinc (Zn+2) transport out via proton antiport (periplasm), encoded by fieF [b3915] or zitB [b0752].
- ATP [cytosol] + H2O [cytosol] + Zinc [periplasm] -> ADP [cytosol] + H+ [cytosol] + Phosphate [cytosol] + Zinc [cytosol]. zinc (Zn+2) transport via ABC system (periplasm) (EC 3.6.3.5), encoded by znuA [b1857] and znuB [b1859] and znuC [b1858].